Cysteine and methionine metabolism in an organism or community that the file does not name
Subsystem of model_spneumoniaeR6 (BioSystemsUM/BioISO), a genome-scale metabolic model of an organism or community that the file does not name. It holds 15 reactions and 13 genes.

- L-Aspartate + ATP → 4-Phospho-L-aspartate + ADP in the cytoplasmic. ATP+L-Aspartate=>ADP+4-Phospho-L-aspartate (EC 2.7.2.4), encoded by lysC.
- H+ + 4-Phospho-L-aspartate + NADPH → NADP+ + L-Aspartate 4-semialdehyde + Orthophosphate in the cytoplasmic. 4-Phospho-L-aspartate+NADPH+H+=>L-Aspartate4-semialdehyde+Orthophosphate+NADP+ (EC 1.2.1.11), encoded by asd.
- H+ + L-Aspartate 4-semialdehyde + NADPH → L-Homoserine + NADP+ in the cytoplasmic. L-Aspartate4-semialdehyde+NADPH+H+=>L-Homoserine+NADP+ (EC 1.1.1.3), encoded by hom.
- L-Homoserine + Succinyl-CoA → CoA + O-Succinyl-L-homoserine in the cytoplasmic. Succinyl-CoA+L-Homoserine=>CoA+O-Succinyl-L-homoserine (EC 2.3.1.46), encoded by metA.
- O-Succinyl-L-homoserine + L-Cysteine → L-Cystathionine + Succinate in the cytoplasmic. O-Succinyl-L-homoserine+L-Cysteine=>L-Cystathionine+Succinate (EC 2.5.1.48), encoded by metB.
- L-Cystathionine + H2O → L-Homocysteine + NH3 + Pyruvate in the cytoplasmic. L-Cystathionine+H2O=>L-Homocysteine+NH3+Pyruvate (EC 4.4.1.8), encoded by patB.
- L-Homocysteine + 5-Methyltetrahydrofolate → Tetrahydrofolate + L-Methionine in the cytoplasmic. 5-Methyltetrahydrofolate+L-Homocysteine=>Tetrahydrofolate+L-Methionine (EC 2.1.1.13), no gene assigned.
- H2O + ATP + L-Methionine → S-Adenosyl-L-methionine + Orthophosphate + Diphosphate in the cytoplasmic. ATP+L-Methionine+H2O=>Orthophosphate+Diphosphate+S-Adenosyl-L-methionine (EC 2.5.1.6), encoded by metK.
- H+ + S-Adenosyl-L-methionine → S-Adenosylmethioninamine + CO2 in the cytoplasmic. S-Adenosyl-L-methionine+H+=>S-Adenosylmethioninamine+CO2 (EC 4.1.1.50), no gene assigned.
- S-Adenosylmethioninamine + Putrescine → H+ + 5'-Methylthioadenosine + Spermidine in the cytoplasmic. S-Adenosylmethioninamine+Putrescine=>5'-Methylthioadenosine+Spermidine+H+ (EC 2.5.1.16), encoded by speE.
- H2O + 5'-Methylthioadenosine → 5-Methylthio-D-ribose + Adenine in the cytoplasmic. 5'-Methylthioadenosine+H2O=>Adenine+5-Methylthio-D-ribose (EC 3.2.2.16, 3.2.2.9), encoded by pfs or pfs.
- S-Adenosylmethioninamine + Spermidine ⇌ H+ + 5'-Methylthioadenosine + Spermine in the cytoplasmic. S-Adenosylmethioninamine+Spermidine<=>5'-Methylthioadenosine+Spermine+H+ (EC 2.5.1.16, 2.5.1.22), encoded by speE or spr0407.
- H2O + O-Succinyl-L-homoserine → NH3 + Succinate + 2-Oxobutanoate in the cytoplasmic. O-Succinyl-L-homoserine+H2O=>2-Oxobutanoate+Succinate+NH3 (EC 2.5.1.48), encoded by spr1374 or metB.
- NADH + H+ + L-Aspartate 4-semialdehyde → L-Homoserine + NAD+ in the cytoplasmic. L-Aspartate4-semialdehyde+NADH+H+=>L-Homoserine+NAD+ (EC 1.1.1.3), encoded by hom.
- L-Serine → H2O + Dehydroalanine in the cytoplasmic. L-Serine=>Dehydroalanine+H2O (EC 4.3.1.17), encoded by sdaA or sdaB.